One subsystem of AGORA2 Acinetobacter baumannii OIFC035, a genome-scale metabolic model of Acinetobacter baumannii OIFC035, version 2.01: 10 reactions and 20 genes.

1. Alanine Racemase, EC 5.1.1.1
   L-alanine ⇌ D-alanine  (cytosol)
   Genes: 903926.3.264.peg or 903926.3.3597.peg

2. D-alanine--D-alanine ligase (EC 6.3.2.4)
   2 D-alanine + ATP → ADP + D-Alanyl-D-alanine + proton + hydrogenphosphate  (cytosol)

3. D-Amino acid dehydrogenase, EC 1.4.99.1
   D-alanine + Flavin adenine dinucleotide oxidized + Water → Flavin adenine dinucleotide reduced + Ammonium + Pyruvate  (cytosol)
   Genes: ACIN5035_RS22175 or ACIN5035_RS13805

4. ala-L[c]:3-oxopropanoate aminotransferase, EC 2.6.1.18
   2-methyl-3-oxopropanoate + L-alanine ⇌ (S)-3-aminoisobutyric acid + Pyruvate  (cytosol)
   Genes: ACIN5035_RS06280

5. Argininosuccinate Lyase, EC 4.3.2.1
   N(omega)-(L-Arginino)succinate ⇌ L-arginine + Fumarate  (cytosol)
   Genes: 903926.3.525_25.peg or 903926.3.94_26.peg

6. Argininosuccinate Synthase, EC 6.3.4.5
   L-aspartate + ATP + L-citrulline → AMP + N(omega)-(L-Arginino)succinate + proton + Diphosphate  (cytosol)
   Genes: 903926.3.1086_23.peg

7. Asparagine Synthase (Glutamine-Hydrolysing), EC 6.3.5.4
   L-aspartate + ATP + L-glutamine + Water → AMP + L-asparagine + L-glutamate + proton + Diphosphate  (cytosol)
   Genes: ACIN5035_RS15365

8. L-Asparagine Amidohydrolase / Cyanoamino Acid Metabolism / Nitrogen Metabolism Ec:3.5.1.1 Ec:3.5.1.38
   L-asparagine + Water → L-aspartate + Ammonium  (cytosol)
   Genes: 903926.3.1558_16.peg or 903926.3.2603_15.peg

9. L-aspartase, EC 4.3.1.1
   L-aspartate → Fumarate + Ammonium  (cytosol)
   Genes: ACIN5035_RS18535

10. Aspartate Transaminase, EC 2.6.1.1
   2-Oxoglutarate + L-aspartate ⇌ L-glutamate + Oxaloacetate  (cytosol)
   Genes: 903926.3.135.peg or 903926.3.1880.peg or 903926.3.2302.peg or 903926.3.2318.peg or 903926.3.407.peg or 903926.3.595.peg or 903926.3.744.peg or 903926.3.824.peg

Subsystem: Alanine and aspartate metabolism